One subsystem of AGORA2 Salmonella enterica subsp enterica serovar Enteritidis str SE10, a genome-scale metabolic model of Salmonella enterica subsp enterica serovar Enteritidis str SE10, version 2.01: 4 reactions and 6 genes.

- Adenine + 5-Phospho-alpha-D-ribose 1-diphosphate -> AMP + Diphosphate in the cytosol. Adenine Phosphoribosyltransferase (EC 2.4.2.7, 2.4.2.8), encoded by WP_000127350.1 or SEE10_RS38550.
- Guanine + 5-Phospho-alpha-D-ribose 1-diphosphate -> GMP + Diphosphate in the cytosol. Guanine Phosphoribosyltransferase (EC 2.4.2.22, 2.4.2.7, 2.4.2.8), encoded by SEE10_RS46210 or SEE10_RS25500.
- Hypoxanthine + 5-Phospho-alpha-D-ribose 1-diphosphate -> IMP + Diphosphate in the cytosol. Hypoxanthine Phosphoribosyltransferase (Hypoxanthine) (EC 2.4.2.8), encoded by SEE10_RS46210.
- 5-Phospho-alpha-D-ribose 1-diphosphate + uracil -> Diphosphate + UMP in the cytosol. uracil phosphoribosyltransferase (EC 2.4.2.9), encoded by (WP_000706208.1 or SEE10_RS36355) and unknown gene.

Subsystem: Nucleotide salvage pathway